SRR9220396.asm1 (Gibbons-Lab/2021_microbiome_course_data): Lipids
Organism: an organism or community that the file does not name
3 reactions and 7 genes.
The model file names no subsystems; reactions are grouped by the subsystem or pathway that their identifiers have in BiGG, VMH, KEGG or MetaCyc, so a group may be only a fragment of its pathway.

1. Enoyl CoA hydratase  bacterial (ECOAH2c), EC 4.2.1.17
   2-Methylprop-2-enoyl-CoA + H2O + H+ <-> S 3 Hydroxyisobutyryl CoA C25H38N7O18P3S  (cytosol)

2. 3 hydroxyacyl CoA dehydrogenase (HACOADr)
   3-Hydroxy-2-methylpropanoate + Nicotinamide adenine dinucleotide -> H+ + S Methylmalonate semialdehyde + Nicotinamide adenine dinucleotide - reduced  (cytosol)

3. B-ketoacyl synthetase (n-C14:0) (KAS2), EC 2.3.1.41
   Acetyl-CoA + 17 H+ + 6 Malonyl CoA + 12 Nicotinamide adenine dinucleotide phosphate - reduced -> 6 CO2 + 7 Coenzyme A + 5 H2O + 12 Nicotinamide adenine dinucleotide phosphate + Tetradecanoate (n-C14:0)  (cytosol)
   Genes: (k141_108_42 and k141_108_43 and k141_108_44 and k141_108_46 and k141_73_7) or (k141_108_40 and k141_108_42 and k141_108_43 and k141_108_44 and k141_108_46 and k141_8_49)